A KEGG organism pathway
Organism: Faecalibacterium taiwanense (Prokaryotes > Bacteria > Clostridia > Faecalibacterium)
The steps and any description are KEGG's general ones. This genome's genes are matched to them by orthology.
Only part of this genome's gene assignments is listed here. (part 2 of 3)

Reaction sequence 16 (genes listed for only part of it):
3. 2-C-Methyl-D-erythritol 4-phosphate <=> 4-(Cytidine 5'-diphospho)-2-C-methyl-D-erythritol. 2-C-Methyl-D-erythritol 4-phosphate + CTP <=> 4-(Cytidine 5'-diphospho)-2-C-methyl-D-erythritol + Diphosphate (R05633, EC 2.7.7.60). Catalysed by 2-C-methyl-D-erythritol 4-phosphate cytidylyltransferase / 2-C-methyl-D-erythritol 2,4-cyclodiphosphate synthase: ispF (PXT33_006895).
4. 4-(Cytidine 5'-diphospho)-2-C-methyl-D-erythritol <=> 2-Phospho-4-(cytidine 5'-diphospho)-2-C-methyl-D-erythritol. 4-(Cytidine 5'-diphospho)-2-C-methyl-D-erythritol + ATP <=> 2-Phospho-4-(cytidine 5'-diphospho)-2-C-methyl-D-erythritol + ADP (R05634, EC 2.7.1.148). Catalysed by 4-diphosphocytidyl-2-C-methyl-D-erythritol kinase: ispE (PXT33_010535).
5. 2-Phospho-4-(cytidine 5'-diphospho)-2-C-methyl-D-erythritol <=> 2-C-Methyl-D-erythritol 2,4-cyclodiphosphate. 2-Phospho-4-(cytidine 5'-diphospho)-2-C-methyl-D-erythritol <=> 2-C-Methyl-D-erythritol 2,4-cyclodiphosphate + CMP (R05637, EC 4.6.1.12). Catalysed by 2-C-methyl-D-erythritol 4-phosphate cytidylyltransferase / 2-C-methyl-D-erythritol 2,4-cyclodiphosphate synthase: ispF.
6. 2-C-Methyl-D-erythritol 2,4-cyclodiphosphate <=> 1-Hydroxy-2-methyl-2-butenyl 4-diphosphate. 2-C-Methyl-D-erythritol 2,4-cyclodiphosphate + 2 Reduced ferredoxin <=> 1-Hydroxy-2-methyl-2-butenyl 4-diphosphate + H2O + 2 Oxidized ferredoxin (R08689, EC 1.17.7.1). Catalysed by (E)-4-hydroxy-3-methylbut-2-enyl-diphosphate synthase: ispG (PXT33_009610). Alternatively: 1-Hydroxy-2-methyl-2-butenyl 4-diphosphate + H2O + Oxidized flavodoxin <=> 2-C-Methyl-D-erythritol 2,4-cyclodiphosphate + Reduced flavodoxin (R10859, EC 1.17.7.3). Catalysed by (E)-4-hydroxy-3-methylbut-2-enyl-diphosphate synthase: ispG.
7. 1-Hydroxy-2-methyl-2-butenyl 4-diphosphate <=> Isopentenyl diphosphate. Reaction R05884.
8. Isopentenyl diphosphate <=> Dimethylallyl diphosphate. Reaction R01123.

Reaction sequence 17 (genes listed for only part of it):
1. Malonyl-[acyl-carrier protein] <=> Malonyl-[acp] methyl ester. Reaction R09543.
2. Malonyl-[acp] methyl ester <=> 3-Ketoglutaryl-[acp] methyl ester. Malonyl-[acp] methyl ester + Malonyl-[acyl-carrier protein] <=> 3-Ketoglutaryl-[acp] methyl ester + CO2 + Acyl-carrier protein (R10115, EC 2.3.1.179). Catalysed by 3-oxoacyl-[acyl-carrier-protein] synthase II: fabF.
3. 3-Ketoglutaryl-[acp] methyl ester <=> 3-Hydroxyglutaryl-[acp] methyl ester. 3-Ketoglutaryl-[acp] methyl ester + NADPH + H+ <=> 3-Hydroxyglutaryl-[acp] methyl ester + NADP+ (R10116, EC 1.1.1.100). Catalysed by 3-oxoacyl-[acyl-carrier protein] reductase: fabG.
4. 3-Hydroxyglutaryl-[acp] methyl ester <=> Enoylglutaryl-[acp] methyl ester. 3-Hydroxyglutaryl-[acp] methyl ester <=> Enoylglutaryl-[acp] methyl ester + H2O (R10117, EC 4.2.1.59). Catalysed by 3-hydroxyacyl-[acyl-carrier-protein] dehydratase: fabZ.
5. Enoylglutaryl-[acp] methyl ester <=> Glutaryl-[acp] methyl ester. Reaction R10118.
6. Glutaryl-[acp] methyl ester <=> 3-Ketopimeloyl-[acp] methyl ester. Glutaryl-[acp] methyl ester + Malonyl-[acyl-carrier protein] <=> 3-Ketopimeloyl-[acp] methyl ester + CO2 + Acyl-carrier protein (R10119, EC 2.3.1.179). Catalysed by 3-oxoacyl-[acyl-carrier-protein] synthase II: fabF.
7. 3-Ketopimeloyl-[acp] methyl ester <=> 3-Hydroxypimeloyl-[acp] methyl ester. 3-Ketopimeloyl-[acp] methyl ester + NADPH + H+ <=> 3-Hydroxypimeloyl-[acp] methyl ester + NADP+ (R10120, EC 1.1.1.100). Catalysed by 3-oxoacyl-[acyl-carrier protein] reductase: fabG.
8. 3-Hydroxypimeloyl-[acp] methyl ester <=> Enoylpimeloyl-[acp] methyl ester. 3-Hydroxypimeloyl-[acp] methyl ester <=> Enoylpimeloyl-[acp] methyl ester + H2O (R10121, EC 4.2.1.59). Catalysed by 3-hydroxyacyl-[acyl-carrier-protein] dehydratase: fabZ.
9. Enoylpimeloyl-[acp] methyl ester <=> Pimeloyl-[acyl-carrier protein] methyl ester. Reaction R10122.
10. Pimeloyl-[acyl-carrier protein] methyl ester <=> Pimeloyl-[acyl-carrier protein]. Reaction R09725.

Reaction sequence 18 (genes listed for only part of it):
1. Phosphoenolpyruvate + D-Erythrose 4-phosphate <=> 2-Dehydro-3-deoxy-D-arabino-heptonate 7-phosphate. Phosphoenolpyruvate + D-Erythrose 4-phosphate + H2O <=> 2-Dehydro-3-deoxy-D-arabino-heptonate 7-phosphate + Orthophosphate (R01826, EC 2.5.1.54). Catalysed by 3-deoxy-7-phosphoheptulonate synthase: aroF (PXT33_001780).
2. 2-Dehydro-3-deoxy-D-arabino-heptonate 7-phosphate <=> 3-Dehydroquinate. 2-Dehydro-3-deoxy-D-arabino-heptonate 7-phosphate <=> 3-Dehydroquinate + Orthophosphate (R03083, EC 4.2.3.4). Catalysed by 3-dehydroquinate synthase: aroB (PXT33_001800).
3. 3-Dehydroquinate <=> 3-Dehydroshikimate. 3-Dehydroquinate <=> 3-Dehydroshikimate + H2O (R03084, EC 4.2.1.10). Catalysed by 3-dehydroquinate dehydratase I: aroD (PXT33_002260).
4. 3-Dehydroshikimate <=> Shikimate. Reaction R02413.
5. Shikimate <=> Shikimate 3-phosphate. Reaction R02412.
6. Shikimate 3-phosphate <=> 5-O-(1-Carboxyvinyl)-3-phosphoshikimate. Reaction R03460.
7. 5-O-(1-Carboxyvinyl)-3-phosphoshikimate <=> Chorismate. 5-O-(1-Carboxyvinyl)-3-phosphoshikimate <=> Chorismate + Orthophosphate (R01714, EC 4.2.3.5). Catalysed by chorismate synthase: aroC (PXT33_001795).

Reaction sequence 19 (genes listed for only part of it):
1. L-Aspartate <=> 4-Phospho-L-aspartate. Reaction R00480 (PXT33_009550), as in step 1 of reaction sequence 4.
2. 4-Phospho-L-aspartate <=> L-Aspartate 4-semialdehyde. Reaction R02291 (asd), as in step 2 of reaction sequence 4.
3. L-Aspartate 4-semialdehyde <=> L-Homoserine. Reaction R01773 or R01775.
4. L-Homoserine <=> O-Phospho-L-homoserine. ATP + L-Homoserine <=> ADP + O-Phospho-L-homoserine (R01771, EC 2.7.1.39). Catalysed by homoserine kinase: thrB (PXT33_009555).
5. O-Phospho-L-homoserine <=> L-Threonine. O-Phospho-L-homoserine + H2O <=> L-Threonine + Orthophosphate (R01466, EC 4.2.3.1). Catalysed by threonine synthase: thrC (PXT33_008480).

Reaction sequence 20 (genes listed for only part of it):
1. IMP <=> Xanthosine 5'-phosphate. Reaction R01130.
2. Xanthosine 5'-phosphate <=> GMP. ATP + Xanthosine 5'-phosphate + Ammonia <=> AMP + Diphosphate + GMP (R01230, EC 6.3.5.2). Catalysed by GMP synthase (glutamine-hydrolysing): guaA (PXT33_007115). Alternatively: ATP + Xanthosine 5'-phosphate + L-Glutamine + H2O <=> AMP + Diphosphate + GMP + L-Glutamate (R01231, EC 6.3.5.2). Catalysed by GMP synthase (glutamine-hydrolysing): guaA.
3. GMP <=> GDP. ATP + GMP <=> ADP + GDP (R00332, EC 2.7.4.8). Catalysed by guanylate kinase: gmk (PXT33_007165).
4. GDP <=> GTP. Reaction R00330.

Reaction sequence 21 (genes listed for only part of it):
1. D-Fructose 6-phosphate + D-Glyceraldehyde 3-phosphate <=> D-Erythrose 4-phosphate + D-Xylulose 5-phosphate (R01067, EC 2.2.1.1). Catalysed by transketolase: PXT33_001425.
2. D-Erythrose 4-phosphate + D-Fructose 6-phosphate <=> Sedoheptulose 7-phosphate + D-Glyceraldehyde 3-phosphate. Reaction R08575.
3. Sedoheptulose 7-phosphate + D-Glyceraldehyde 3-phosphate <=> D-Ribose 5-phosphate + D-Xylulose 5-phosphate (R01641, EC 2.2.1.1). Catalysed by transketolase: PXT33_001425.
4. D-Xylulose 5-phosphate <=> D-Ribulose 5-phosphate. Reaction R01529.
5. D-Ribulose 5-phosphate <=> D-Ribose 5-phosphate. D-Ribose 5-phosphate <=> D-Ribulose 5-phosphate (R01056, EC 5.3.1.6). Catalysed by ribose 5-phosphate isomerase B: rpiB (PXT33_003550).

Reaction sequence 22 (genes listed for only part of it):
1. Pyruvate <=> (R)-2-Methylmalate. Reaction R07399.
2. (R)-2-Methylmalate <=> 2-Methylmaleate. (R)-2-Methylmalate <=> 2-Methylmaleate + H2O (R03896, EC 4.2.1.35). Catalysed by 3-isopropylmalate/(R)-2-methylmalate dehydratase large subunit: leuC; 3-isopropylmalate/(R)-2-methylmalate dehydratase small subunit: leuD.
3. 2-Methylmaleate <=> D-erythro-3-Methylmalate. 2-Methylmaleate + H2O <=> D-erythro-3-Methylmalate (R03898, EC 4.2.1.35). Catalysed by 3-isopropylmalate/(R)-2-methylmalate dehydratase large subunit: leuC; 3-isopropylmalate/(R)-2-methylmalate dehydratase small subunit: leuD.
4. D-erythro-3-Methylmalate <=> 2-Oxobutanoate. 2-Oxobutanoate + CO2 + NADH + H+ <=> D-erythro-3-Methylmalate + NAD+ (R00994, EC 1.1.1.85). Catalysed by 3-isopropylmalate dehydrogenase: leuB.

Reaction sequence 23 (genes listed for only part of it):
1. Glycine + NAD+ <=> ADP-5-ethyl-4-methylthiazole-2-carboxylate. Reaction R12026.
2. ADP-5-ethyl-4-methylthiazole-2-carboxylate <=> 2-(2-Carboxy-4-methylthiazol-5-yl)ethyl phosphate. Reaction R10711.
3. New starting compound: Aminoimidazole ribotide <=> 4-Amino-2-methyl-5-(phosphooxymethyl)pyrimidine. Aminoimidazole ribotide + S-Adenosyl-L-methionine <=> 4-Amino-2-methyl-5-(phosphooxymethyl)pyrimidine + 5'-Deoxyadenosine + L-Methionine + Formate + CO (R03472, EC 4.1.99.17). Catalysed by phosphomethylpyrimidine synthase: thiC (PXT33_011640).
4. 4-Amino-2-methyl-5-(phosphooxymethyl)pyrimidine <=> 4-Amino-5-hydroxymethyl-2-methylpyrimidine diphosphate. Reaction R04509 (thiD), as in step 3 of reaction sequence 9.
5. 4-Amino-5-hydroxymethyl-2-methylpyrimidine diphosphate + 2-(2-Carboxy-4-methylthiazol-5-yl)ethyl phosphate <=> Thiamin monophosphate. 4-Amino-5-hydroxymethyl-2-methylpyrimidine diphosphate + 2-(2-Carboxy-4-methylthiazol-5-yl)ethyl phosphate <=> Thiamin monophosphate + Diphosphate + CO2 (R10712, EC 2.5.1.3). Catalysed by thiamine-phosphate pyrophosphorylase: thiE.
6. Thiamin monophosphate <=> Thiamin diphosphate. Reaction R00617.

Reaction sequence 24 (genes listed for only part of it):
1. IMP <=> N6-(1,2-Dicarboxyethyl)-AMP. Reaction R01135.
2. N6-(1,2-Dicarboxyethyl)-AMP <=> AMP. N6-(1,2-Dicarboxyethyl)-AMP <=> Fumarate + AMP (R01083, EC 4.3.2.2). Catalysed by adenylosuccinate lyase: purB.
3. AMP <=> ADP. ATP + AMP <=> 2 ADP (R00127, EC 2.7.4.3). Catalysed by adenylate kinase: PXT33_014060.
4. ADP <=> ATP. Reaction R00331.

Reaction sequence 25 (genes listed for only part of it):
1. L-Arginine <=> Agmatine. Reaction R00566.
2. Agmatine <=> Putrescine. Agmatine + H2O <=> Putrescine + Urea (R01157, EC 3.5.3.11). Catalysed by agmatinase: speB (PXT33_011790).
3. New starting compound: S-Adenosyl-L-methionine <=> S-Adenosylmethioninamine. Reaction R00178.
4. S-Adenosylmethioninamine + Putrescine <=> Spermidine. S-Adenosylmethioninamine + Putrescine <=> 5'-Methylthioadenosine + Spermidine (R01920, EC 2.5.1.16). Catalysed by spermidine synthase: speE (PXT33_011785).

Reaction sequence 26 (genes listed for only part of it):
1. Carbamoyl phosphate + L-Ornithine <=> L-Citrulline. Carbamoyl phosphate + L-Ornithine <=> Orthophosphate + L-Citrulline (R01398, EC 2.1.3.3). Catalysed by ornithine carbamoyltransferase: argF (PXT33_001075), argF (PXT33_012090).
2. L-Citrulline + L-Aspartate <=> N-(L-Arginino)succinate. Reaction R01954.
3. N-(L-Arginino)succinate <=> L-Arginine + Fumarate. N-(L-Arginino)succinate <=> Fumarate + L-Arginine (R01086, EC 4.3.2.1). Catalysed by argininosuccinate lyase: argH (PXT33_001050).

Reaction sequence 27 (genes listed for only part of it):
1. GMP <=> Guanosine. GMP + H2O <=> Guanosine + Orthophosphate (R01227, EC 3.1.3.5). Catalysed by 5'-nucleotidase / UDP-sugar diphosphatase: PXT33_007980.
2. Guanosine <=> Guanine. Guanosine + Orthophosphate <=> Guanine + alpha-D-Ribose 1-phosphate (R02147, EC 2.4.2.1). Catalysed by purine-nucleoside phosphorylase: deoD (PXT33_006835).
3. Guanine <=> Xanthine. Reaction R01676.
4. Xanthine <=> Urate. Reaction R02103 or R02107.

Further reactions:
  Acetyl-CoA <=> Malonyl-CoA. ATP + Acetyl-CoA + HCO3- <=> ADP + Orthophosphate + Malonyl-CoA (R00742, EC 6.4.1.2). Catalysed by acetyl-CoA carboxylase carboxyl transferase subunit alpha: PXT33_006250; acetyl-CoA carboxylase carboxyl transferase subunit beta: accD (PXT33_006255); acetyl-CoA/propionyl-CoA carboxylase carboxyl transferase subunit: PXT33_007135.
  Propanoyl-CoA <=> (S)-Methylmalonyl-CoA. ATP + Propanoyl-CoA + HCO3- <=> ADP + Orthophosphate + (S)-Methylmalonyl-CoA (R01859, EC 6.4.1.3). Catalysed by acetyl-CoA/propionyl-CoA carboxylase carboxyl transferase subunit: PXT33_007135.
  Malonyl-CoA + Acyl-carrier protein <=> Malonyl-[acyl-carrier protein]. Malonyl-CoA + Acyl-carrier protein <=> CoA + Malonyl-[acyl-carrier protein] (R01626, EC 2.3.1.39). Catalysed by [acyl-carrier-protein] S-malonyltransferase: fabD (PXT33_006230).
  Acetyl-CoA <=> Pyruvate. 2 Reduced ferredoxin + Acetyl-CoA + CO2 + 2 H+ <=> 2 Oxidized ferredoxin + Pyruvate + CoA (R01196, EC 1.2.7.1). Catalysed by pyruvate-ferredoxin/flavodoxin oxidoreductase: nifJ (PXT33_000835).
  Acetyl-CoA <=> Pyruvate. Pyruvate + CoA + Oxidized flavodoxin <=> Acetyl-CoA + CO2 + Reduced flavodoxin (R10866, EC 1.2.8.1). Catalysed by pyruvate-ferredoxin/flavodoxin oxidoreductase: nifJ.
  Pyruvate <=> Phosphoenolpyruvate. ATP + Pyruvate + Orthophosphate <=> AMP + Phosphoenolpyruvate + Diphosphate (R00206, EC 2.7.9.1). Catalysed by pyruvate, orthophosphate dikinase: ppdK (PXT33_013790).
  Oxaloacetate + Acetyl-CoA <=> Citrate. Citrate + CoA <=> Acetyl-CoA + H2O + Oxaloacetate (R00351, EC 2.3.3.1, 2.3.3.5). Catalysed by citrate synthase: PXT33_013070; 2-methylcitrate synthase: PXT33_010170.
  2-Oxoglutarate <=> L-Glutamate. L-Glutamate + NADP+ + H2O <=> 2-Oxoglutarate + Ammonia + NADPH + H+ (R00248, EC 1.4.1.13, 1.4.1.4). Catalysed by glutamate dehydrogenase (NADP+): gdhA (PXT33_009140); glutamate synthase (NADPH) large chain: gltB (PXT33_009150).
  D-Erythrose 4-phosphate + Glycerone phosphate <=> Sedoheptulose 1,7-bisphosphate. Sedoheptulose 1,7-bisphosphate <=> Glycerone phosphate + D-Erythrose 4-phosphate (R01829, EC 4.1.2.13). Catalysed by fructose-bisphosphate aldolase, class II: fba.
  L-Methionine <=> S-Adenosyl-L-methionine. Orthophosphate + Diphosphate + S-Adenosyl-L-methionine <=> ATP + L-Methionine + H2O (R00177, EC 2.5.1.6). Catalysed by S-adenosylmethionine synthetase: metK (PXT33_011555).
  Cobalt-sirohydrochlorin <=> Cobalt-factor III. Cobalt-sirohydrochlorin + S-Adenosyl-L-methionine <=> Cobalt-factor III + S-Adenosyl-L-homocysteine (R05808, EC 2.1.1.151). Catalysed by precorrin-2/cobalt-factor-2 C20-methyltransferase: cobI (PXT33_011740).
  Cobalt-factor III <=> Cobalt-precorrin 4. S-Adenosyl-L-methionine + Cobalt-factor III + Reduced acceptor <=> S-Adenosyl-L-homocysteine + Cobalt-precorrin 4 + Acceptor (R11580, EC 2.1.1.272). Catalysed by precorrin-3B C17-methyltransferase / cobalt-factor III methyltransferase: cobJ (PXT33_011725).
  Cobalt-precorrin 4 <=> Cobalt-precorrin 5A. Cobalt-precorrin 4 + S-Adenosyl-L-methionine <=> Cobalt-precorrin 5A + S-Adenosyl-L-homocysteine (R05810, EC 2.1.1.271). Catalysed by precorrin-4/cobalt-precorrin-4 C11-methyltransferase: cobM (PXT33_011735).
  Cobalt-precorrin 5B <=> Cobalt-precorrin 6. Cobalt-precorrin 5B + S-Adenosyl-L-methionine <=> Cobalt-precorrin 6 + S-Adenosyl-L-homocysteine (R07773, EC 2.1.1.195). Catalysed by cobalt-precorrin-5B (C1)-methyltransferase: cbiD (PXT33_011745).
  Cobalt-precorrin 6 <=> Cobalt-dihydro-precorrin 6. Cobalt-precorrin 6 + NADH + H+ <=> Cobalt-dihydro-precorrin 6 + NAD+ (R05812, EC 1.3.1.106). Catalysed by precorrin-6A/cobalt-precorrin-6A reductase: cobK (PXT33_011720).
  Cobalt-dihydro-precorrin 6 <=> Cobalt-precorrin 7. Cobalt-dihydro-precorrin 6 + S-Adenosyl-L-methionine <=> Cobalt-precorrin 7 + S-Adenosyl-L-homocysteine + CO2 (R07774, EC 2.1.1.196). Catalysed by precorrin-6B C5,15-methyltransferase / cobalt-precorrin-6B C5,C15-methyltransferase: cbiE (PXT33_011715).
  Cobalt-precorrin 7 <=> Cobalt-precorrin 8. Cobalt-precorrin 7 + S-Adenosyl-L-methionine <=> Cobalt-precorrin 8 + S-Adenosyl-L-homocysteine (R07775, EC 2.1.1.289). Catalysed by precorrin-6B C5,15-methyltransferase / cobalt-precorrin-6B C5,C15-methyltransferase: cbiE.
  Precorrin 2 <=> Precorrin 3A. S-Adenosyl-L-methionine + Precorrin 2 <=> S-Adenosyl-L-homocysteine + Precorrin 3A + H+ (R03948, EC 2.1.1.130). Catalysed by precorrin-2/cobalt-factor-2 C20-methyltransferase: cobI.
  Precorrin 3B <=> Precorrin 4. S-Adenosyl-L-methionine + Precorrin 3B <=> S-Adenosyl-L-homocysteine + Precorrin 4 (R05180, EC 2.1.1.131). Catalysed by precorrin-3B C17-methyltransferase / cobalt-factor III methyltransferase: cobJ.
  Precorrin 4 <=> Precorrin 5. S-Adenosyl-L-methionine + Precorrin 4 <=> S-Adenosyl-L-homocysteine + Precorrin 5 (R05181, EC 2.1.1.133). Catalysed by precorrin-4/cobalt-precorrin-4 C11-methyltransferase: cobM.
  Precorrin 6X <=> Precorrin 6Y. Precorrin 6Y + NADP+ <=> Precorrin 6X + NADPH + H+ (R05150, EC 1.3.1.54). Catalysed by precorrin-6A/cobalt-precorrin-6A reductase: cobK.
  Precorrin 6Y <=> Precorrin 8X. 2 S-Adenosyl-L-methionine + Precorrin 6Y <=> 2 S-Adenosyl-L-homocysteine + Precorrin 8X + CO2 (R05149, EC 2.1.1.132). Catalysed by precorrin-6B C5,15-methyltransferase / cobalt-precorrin-6B C5,C15-methyltransferase: cbiE.
  Glycine <=> L-Serine. 5,10-Methylenetetrahydrofolate + Glycine + H2O <=> Tetrahydrofolate + L-Serine (R00945, EC 2.1.2.1). Catalysed by glycine hydroxymethyltransferase: glyA (PXT33_008325).
  L-Glutamate <=> L-Glutamyl-tRNA(Glu). tRNA(Glu) + L-Glutamate + ATP <=> L-Glutamyl-tRNA(Glu) + Diphosphate + AMP (R05578, EC 6.1.1.17). Catalysed by glutamyl-tRNA synthetase: gluQRS (PXT33_000610), gltX (PXT33_002070).
  2-Phosphoglycolate <=> Glycolate. 2-Phosphoglycolate + H2O <=> Glycolate + Orthophosphate (R01334, EC 3.1.3.18). Catalysed by phosphoglycolate phosphatase: PXT33_007300.
  Uridine <=> alpha-D-Ribose 1-phosphate. Uridine + Orthophosphate <=> Uracil + alpha-D-Ribose 1-phosphate (R01876, EC 2.4.2.2). Catalysed by pyrimidine-nucleoside phosphorylase: PXT33_006865.
  5-Amino-6-(1-D-ribitylamino)uracil + L-3,4-Dihydroxybutan-2-one 4-phosphate <=> 6,7-Dimethyl-8-(D-ribityl)lumazine. 5-Amino-6-(1-D-ribitylamino)uracil + L-3,4-Dihydroxybutan-2-one 4-phosphate <=> 6,7-Dimethyl-8-(D-ribityl)lumazine + 2 H2O + Orthophosphate (R04457, EC 2.5.1.78). Catalysed by 6,7-dimethyl-8-ribityllumazine synthase: ribE (PXT33_002795).
  Adenylyl-[sulfur-carrier protein] <=> Thiocarboxy-[sulfur-carrier protein]. [Enzyme]-S-sulfanylcysteine + Adenylyl-[sulfur-carrier protein] + Reduced acceptor <=> AMP + Thiocarboxy-[sulfur-carrier protein] + [Enzyme]-cysteine + Acceptor (R07461, EC 2.8.1.4). Catalysed by tRNA uracil 4-sulfurtransferase: thiI (PXT33_010345).
  beta-D-Glucuronoside <=> D-Glucuronate. H2O + beta-D-Glucuronoside <=> D-Glucuronate + Alcohol (R01478, EC 3.2.1.31). Catalysed by beta-glucuronidase: uidA (PXT33_011885).
  L-Homoserine <=> O-Succinyl-L-homoserine. Succinyl-CoA + L-Homoserine <=> CoA + O-Succinyl-L-homoserine (R01777, EC 2.3.1.46). Catalysed by homoserine O-succinyltransferase/O-acetyltransferase: metA (PXT33_003855).
  Adenosyl cobyrinate hexaamide <=> Adenosyl cobinamide. ATP + Adenosyl cobyrinate hexaamide + (R)-1-Aminopropan-2-ol <=> ADP + Orthophosphate + Adenosyl cobinamide (R07302, EC 6.3.1.10). Catalysed by adenosylcobinamide-phosphate synthase: cbiB (PXT33_011680).
  Adenosyl cobyrinate hexaamide <=> Adenosyl cobinamide phosphate. Adenosyl cobyrinate hexaamide + D-1-Aminopropan-2-ol O-phosphate + ATP <=> Adenosyl cobinamide phosphate + ADP + Orthophosphate (R06529, EC 6.3.1.10). Catalysed by adenosylcobinamide-phosphate synthase: cbiB.
  Dimethylbenzimidazole <=> N1-(5-Phospho-alpha-D-ribosyl)-5,6-dimethylbenzimidazole. Nicotinate D-ribonucleotide + Dimethylbenzimidazole <=> Nicotinate + N1-(5-Phospho-alpha-D-ribosyl)-5,6-dimethylbenzimidazole + H+ (R04148, EC 2.4.2.21). Catalysed by nicotinate-nucleotide--dimethylbenzimidazole phosphoribosyltransferase: cobT (PXT33_011705).
  N1-(5-Phospho-alpha-D-ribosyl)-5,6-dimethylbenzimidazole <=> alpha-Ribazole. N1-(5-Phospho-alpha-D-ribosyl)-5,6-dimethylbenzimidazole + H2O <=> alpha-Ribazole + Orthophosphate (R04594, EC 3.1.3.73). Catalysed by alpha-ribazole phosphatase: PXT33_011685.
  (GlcA)2 (GlcNAc)1 (S)1 <=> (GlcA)1 (GlcNAc)1 (S)1. G13040 + H2O <=> G09660 + D-Glucuronate (R07818, EC 3.2.1.31). Catalysed by beta-glucuronidase: uidA.
  Nicotinate D-ribonucleotide <=> Deamino-NAD+. ATP + Nicotinate D-ribonucleotide <=> Diphosphate + Deamino-NAD+ (R03005, EC 2.7.7.18). Catalysed by nicotinate-nucleotide adenylyltransferase: nadD (PXT33_010415).
  Oxaloacetate + Propanoyl-CoA <=> 2-Methylcitrate. 2-Methylcitrate + CoA <=> Propanoyl-CoA + Oxaloacetate + H2O (R00931, EC 2.3.3.5). Catalysed by 2-methylcitrate synthase: PXT33_010170.
  Oxaloacetate <=> Phosphoenolpyruvate. ATP + Oxaloacetate <=> ADP + Phosphoenolpyruvate + CO2 (R00341, EC 4.1.1.49). Catalysed by phosphoenolpyruvate carboxykinase (ATP): pckA (PXT33_000395).
  Anthraniloyl-CoA <=> 2-Methylquinolin-4-ol. Anthraniloyl-CoA + 2 Malonyl-CoA <=> 2-Methylquinolin-4-ol + 3 CO2 + 3 CoA (R12049, EC 2.3.1.-). Catalysed by acyl carrier protein: acpP (PXT33_006605).
  2-Oxo-3-hydroxy-4-phosphobutanoate <=> O-Phospho-4-hydroxy-L-threonine. O-Phospho-4-hydroxy-L-threonine + 2-Oxoglutarate <=> 2-Oxo-3-hydroxy-4-phosphobutanoate + L-Glutamate (R05085, EC 2.6.1.52). Catalysed by phosphoserine aminotransferase: serC (PXT33_002770).
  2-Dehydro-3-deoxy-6-phospho-D-gluconate <=> D-Glyceraldehyde 3-phosphate + Pyruvate (R05605, EC 4.1.2.14). Catalysed by 2-dehydro-3-deoxyphosphogluconate aldolase / (4S)-4-hydroxy-2-oxoglutarate aldolase: eda (PXT33_002650).
  IMP <=> Inosine. IMP + H2O <=> Inosine + Orthophosphate (R01126, EC 3.1.3.5). Catalysed by 5'-nucleotidase / UDP-sugar diphosphatase: PXT33_007980.
  AMP <=> Adenosine. AMP + H2O <=> Adenosine + Orthophosphate (R00183, EC 3.1.3.5). Catalysed by 5'-nucleotidase / UDP-sugar diphosphatase: PXT33_007980.
  Inosine <=> Hypoxanthine. Inosine + Orthophosphate <=> Hypoxanthine + alpha-D-Ribose 1-phosphate (R01863, EC 2.4.2.1). Catalysed by purine-nucleoside phosphorylase: deoD.
  Thiamin monophosphate <=> Thiamine. Thiamin monophosphate + H2O <=> Thiamine + Orthophosphate (R02135, EC 3.1.3.100). Catalysed by ribosome biogenesis GTPase / thiamine phosphate phosphatase: rsgA (PXT33_007210).
  L-Glutamine <=> Carbamoyl phosphate. 2 ATP + L-Glutamine + HCO3- + H2O <=> 2 ADP + Orthophosphate + L-Glutamate + Carbamoyl phosphate (R00575, EC 6.3.5.5). Catalysed by carbamoyl-phosphate synthase large subunit: carB (PXT33_002935).
  Carbamoyl phosphate <=> N-Carbamoyl-L-aspartate. Carbamoyl phosphate + L-Aspartate <=> Orthophosphate + N-Carbamoyl-L-aspartate (R01397, EC 2.1.3.2). Catalysed by aspartate carbamoyltransferase catalytic subunit: pyrB (PXT33_007460), pyrB (PXT33_010070).
  Orotidine 5'-phosphate <=> UMP. Orotidine 5'-phosphate <=> UMP + CO2 (R00965, EC 4.1.1.23). Catalysed by orotidine-5'-phosphate decarboxylase: pyrF (PXT33_002910).
  L-Threonine <=> 2-Oxobutanoate. L-Threonine <=> 2-Oxobutanoate + Ammonia (R00996, EC 4.3.1.19). Catalysed by threonine dehydratase: ilvA (PXT33_003485).
  L-Serine <=> O-Acetyl-L-serine. L-Serine + Acetyl-CoA <=> O-Acetyl-L-serine + CoA (R00586, EC 2.3.1.30). Catalysed by serine O-acetyltransferase: epsC (PXT33_002900).
  dUTP <=> dUMP. dUTP + H2O <=> dUMP + Diphosphate (R02100, EC 3.6.1.23). Catalysed by dUTP diphosphatase: dut (PXT33_006680).
  D-Fructose 6-phosphate <=> D-Glucosamine 6-phosphate. L-Glutamine + D-Fructose 6-phosphate <=> L-Glutamate + D-Glucosamine 6-phosphate (R00768, EC 2.6.1.16). Catalysed by glutamine---fructose-6-phosphate transaminase (isomerizing): glmS (PXT33_007005).
  UDP-N-acetyl-3-(1-carboxyvinyl)-D-glucosamine <=> UDP-N-acetylmuramate. UDP-N-acetylmuramate + NAD+ <=> UDP-N-acetyl-3-(1-carboxyvinyl)-D-glucosamine + NADH + H+ (R03191, EC 1.3.1.98). Catalysed by UDP-N-acetylmuramate dehydrogenase: murB (PXT33_008390).
  UDP-N-acetyl-3-(1-carboxyvinyl)-D-glucosamine <=> UDP-N-acetylmuramate. UDP-N-acetylmuramate + NADP+ <=> UDP-N-acetyl-3-(1-carboxyvinyl)-D-glucosamine + NADPH + H+ (R03192, EC 1.3.1.98). Catalysed by UDP-N-acetylmuramate dehydrogenase: murB.
  D-Glucuronate <=> D-Fructuronate (R01482, EC 5.3.1.12). Catalysed by glucuronate isomerase: uxaC (PXT33_002845).
  L-Tyrosine <=> 3-(4-Hydroxyphenyl)pyruvate. L-Tyrosine + 2-Oxoglutarate <=> 3-(4-Hydroxyphenyl)pyruvate + L-Glutamate (R00734, EC 2.6.1.9). Catalysed by histidinol-phosphate aminotransferase: hisC.
  D-Galacturonate <=> D-Tagaturonate (R01983, EC 5.3.1.12). Catalysed by glucuronate isomerase: uxaC.
  GTP <=> (8S)-3',8-Cyclo-7,8-dihydroguanosine 5'-triphosphate. GTP + S-Adenosyl-L-methionine + Reduced acceptor <=> (8S)-3',8-Cyclo-7,8-dihydroguanosine 5'-triphosphate + 5'-Deoxyadenosine + L-Methionine + Acceptor (R09394, EC 4.1.99.22). Catalysed by GTP 3',8-cyclase: moaA (PXT33_002125).
  (8S)-3',8-Cyclo-7,8-dihydroguanosine 5'-triphosphate <=> Precursor Z. (8S)-3',8-Cyclo-7,8-dihydroguanosine 5'-triphosphate + H2O <=> Precursor Z + Diphosphate (R11372, EC 4.6.1.17). Catalysed by cyclic pyranopterin monophosphate synthase: moaC (PXT33_002130).
  Molybdopterin <=> Adenylated molybdopterin. ATP + Molybdopterin <=> Diphosphate + Adenylated molybdopterin (R09726, EC 2.7.7.75). Catalysed by molybdopterin adenylyltransferase: PXT33_002120.
  L-Serine <=> Pyruvate. L-Serine <=> Pyruvate + Ammonia (R00220, EC 4.3.1.17, 4.3.1.19). Catalysed by L-serine dehydratase: sdaAA (PXT33_000140), sdaAB (PXT33_000145); threonine dehydratase: ilvA.
  UMP <=> UDP. ATP + UMP <=> ADP + UDP (R00158, EC 2.7.4.22). Catalysed by uridylate kinase: pyrH (PXT33_009640).
  (S)-1-Pyrroline-5-carboxylate <=> L-Proline. L-Proline + NAD+ <=> (S)-1-Pyrroline-5-carboxylate + NADH + H+ (R01248, EC 1.5.1.2). Catalysed by pyrroline-5-carboxylate reductase: proC.
  3-Phosphonooxypyruvate <=> O-Phospho-L-serine. O-Phospho-L-serine + 2-Oxoglutarate <=> 3-Phosphonooxypyruvate + L-Glutamate (R04173, EC 2.6.1.52). Catalysed by phosphoserine aminotransferase: serC.
  Chorismate <=> Prephenate (R01715, EC 5.4.99.5). Catalysed by chorismate mutase / prephenate dehydratase: PXT33_001805.
  Prephenate <=> Phenylpyruvate. Prephenate <=> Phenylpyruvate + H2O + CO2 (R01373, EC 4.2.1.51). Catalysed by chorismate mutase / prephenate dehydratase: PXT33_001805.
  Phenylpyruvate <=> L-Phenylalanine. L-Phenylalanine + 2-Oxoglutarate <=> Phenylpyruvate + L-Glutamate (R00694, EC 2.6.1.9). Catalysed by histidinol-phosphate aminotransferase: hisC.
  L-Arogenate <=> L-Phenylalanine. L-Arogenate <=> L-Phenylalanine + H2O + CO2 (R00691, EC 4.2.1.51). Catalysed by chorismate mutase / prephenate dehydratase: PXT33_001805.

This pathway is Metabolic pathways - Faecalibacterium taiwanense.
KEGG pathway ftk01100
